AGORA2 Helicobacter pylori Hp P 30: Alanine and aspartate metabolism
Organism: Helicobacter pylori Hp P 30
10 reactions and 10 genes.
Reactions are grouped by the subsystem they have in other AGORA2 strains.

1. L-alanine dehydrogenase (ALAD_L), EC 1.4.1.1
   L-alanine + H2O + NAD+ -> H+ + NADH + Ammonium + Pyruvate  (cytoplasm)
   Genes: 992087.3.190.peg

2. Alanine Racemase (ALAR), EC 5.1.1.1
   L-alanine <-> D-alanine  (cytoplasm)
   Genes: 992087.3.1578.peg

3. D-alanine--D-alanine ligase (EC 6.3.2.4) (ALAALA)
   2 D-alanine + ATP -> ADP + D-Alanyl-D-alanine + H+ + phosphate  (cytoplasm)

4. D-Amino acid dehydrogenase (DAAD), EC 1.4.99.1
   D-alanine + FAD + H2O -> FADH2 + Ammonium + Pyruvate  (cytoplasm)
   Genes: AYS07_RS07585

5. Argininosuccinate Lyase (ARGSL), EC 4.3.2.1
   N(omega)-(L-Arginino)succinate <-> L-arginine + Fumarate  (cytoplasm)
   Genes: 992087.3.468_25.peg

6. L Aspartate ammonia ligase ADP forming, irreversible (ASPNH4Li)
   L-aspartate + ATP + Ammonium -> ADP + L-asparagine + H+ + phosphate  (cytoplasm)
   Genes: WP_001197133.1

7. L-Asparagine:hydroxylamine gamma-aspartyltransferase (HAGAT)
   L-asparagine + H+ + Hydroxylamine <-> L-Aspartylhydroxamate + Ammonium  (cytoplasm)
   Genes: WP_000117380.1

8. L-Asparagine Amidohydrolase / Cyanoamino Acid Metabolism / Nitrogen Metabolism Ec:3.5.1.1 Ec:3.5.1.38 (r0127)
   L-asparagine + H2O -> L-aspartate + Ammonium  (cytoplasm)
   Genes: 992087.3.1316_15.peg

9. L-aspartase (ASPT), EC 4.3.1.1
   L-aspartate -> Fumarate + Ammonium  (cytoplasm)
   Genes: AYS07_RS06025 or WP_001217508.1

10. Aspartate Transaminase (ASPTA), EC 2.6.1.1
   2-Oxoglutarate + L-aspartate <-> L-glutamate + Oxaloacetate  (cytoplasm)
   Genes: 992087.3.1269.peg